A KEGG organism pathway
Organism: Burkholderia cenocepacia H111 (Prokaryotes > Bacteria > Betaproteobacteria > Burkholderia)
The steps and any description are KEGG's general ones. This genome's genes are matched to them by orthology.

[Reaction sequence 1]
Step 1: Pyruvate => (S)-2-Acetolactate. (S)-2-Acetolactate + CO2 <=> 2 Pyruvate (R00226, EC 2.2.1.6). Catalysed by acetolactate synthase I/II/III large subunit: ilvG (I35_0070), ilvI (I35_2284), I35_4715, I35_5724; acetolactate synthase I/III small subunit: ilvH (I35_2283).
Step 2: (S)-2-Acetolactate <=> 3-Hydroxy-3-methyl-2-oxobutanoic acid (R05071, EC 1.1.1.86). Catalysed by ketol-acid reductoisomerase: ilvC (I35_2282).
Step 3: 3-Hydroxy-3-methyl-2-oxobutanoic acid => (R)-2,3-Dihydroxy-3-methylbutanoate. (R)-2,3-Dihydroxy-3-methylbutanoate + NADP+ <=> 3-Hydroxy-3-methyl-2-oxobutanoic acid + NADPH + H+ (R04440, EC 1.1.1.86). Catalysed by ketol-acid reductoisomerase: ilvC.
Alternative to steps 2-3: (S)-2-Acetolactate => (R)-2,3-Dihydroxy-3-methylbutanoate. (R)-2,3-Dihydroxy-3-methylbutanoate + NADP+ <=> (S)-2-Acetolactate + NADPH + H+ (R04439, EC 1.1.1.86). Catalysed by ketol-acid reductoisomerase: ilvC.
Step 4: (R)-2,3-Dihydroxy-3-methylbutanoate => 3-Methyl-2-oxobutanoic acid. (R)-2,3-Dihydroxy-3-methylbutanoate <=> 3-Methyl-2-oxobutanoic acid + H2O (R04441, EC 4.2.1.9). Catalysed by dihydroxy-acid dehydratase: ilvD (I35_2532), ilvD (I35_5110).
Step 5: 3-Methyl-2-oxobutanoic acid <=> L-Valine. L-Valine + 2-Oxoglutarate <=> 3-Methyl-2-oxobutanoic acid + L-Glutamate (R01214, EC 2.6.1.42). Catalysed by branched-chain amino acid aminotransferase: ilvE (I35_2701).
Step 6: New starting compound: 2-Oxobutanoate => (S)-2-Aceto-2-hydroxybutanoate. Pyruvate + 2-Oxobutanoate <=> (S)-2-Aceto-2-hydroxybutanoate + CO2 (R08648, EC 2.2.1.6). Catalysed by acetolactate synthase I/II/III large subunit: ilvG, ilvI, I35_4715, I35_5724; acetolactate synthase I/III small subunit: ilvH.
Step 7: (S)-2-Aceto-2-hydroxybutanoate <=> (R)-3-Hydroxy-3-methyl-2-oxopentanoate (R05069, EC 1.1.1.86). Catalysed by ketol-acid reductoisomerase: ilvC.
Step 8: (R)-3-Hydroxy-3-methyl-2-oxopentanoate => (R)-2,3-Dihydroxy-3-methylpentanoate. (R)-2,3-Dihydroxy-3-methylpentanoate + NADP+ <=> (R)-3-Hydroxy-3-methyl-2-oxopentanoate + NADPH + H+ (R05068, EC 1.1.1.86). Catalysed by ketol-acid reductoisomerase: ilvC.
Step 9: (R)-2,3-Dihydroxy-3-methylpentanoate => (S)-3-Methyl-2-oxopentanoic acid. (R)-2,3-Dihydroxy-3-methylpentanoate <=> (S)-3-Methyl-2-oxopentanoic acid + H2O (R05070, EC 4.2.1.9). Catalysed by dihydroxy-acid dehydratase: ilvD.
Step 10: (S)-3-Methyl-2-oxopentanoic acid <=> L-Isoleucine. L-Isoleucine + 2-Oxoglutarate <=> (S)-3-Methyl-2-oxopentanoic acid + L-Glutamate (R02199, EC 2.6.1.42). Catalysed by branched-chain amino acid aminotransferase: ilvE.

[Reaction sequence 2]
Step 1: Oxaloacetate + Acetyl-CoA => Citrate. Citrate + CoA <=> Acetyl-CoA + H2O + Oxaloacetate (R00351, EC 2.3.3.1, 2.3.3.5). Catalysed by citrate synthase: I35_2604, I35_4730, gltA (I35_4892); 2-methylcitrate synthase: prpC (I35_6588).
Step 2: Citrate => Isocitrate. Citrate <=> cis-Aconitate + H2O (R01325, EC 4.2.1.3). Catalysed by aconitate hydratase: acnA (I35_4881); aconitate hydratase 2 / 2-methylisocitrate dehydratase: acnB (I35_5712). Then: Isocitrate <=> cis-Aconitate + H2O (R01900, EC 4.2.1.3). Catalysed by aconitate hydratase: acnA; aconitate hydratase 2 / 2-methylisocitrate dehydratase: acnB. Alternatively: Citrate <=> Isocitrate (R01324, EC 4.2.1.3). Catalysed by aconitate hydratase: acnA; aconitate hydratase 2 / 2-methylisocitrate dehydratase: acnB.
Step 3: Isocitrate => 2-Oxoglutarate. Isocitrate + NADP+ <=> Oxalosuccinate + NADPH + H+ (R01899, EC 1.1.1.42). Catalysed by isocitrate dehydrogenase: Isocitrate dehydrogenase [NADP] (I35_2595), I35_2596. Then: Oxalosuccinate <=> 2-Oxoglutarate + CO2 (R00268, EC 1.1.1.42). Catalysed by isocitrate dehydrogenase: Isocitrate dehydrogenase [NADP], I35_2596. Alternatively: Isocitrate + NADP+ <=> 2-Oxoglutarate + CO2 + NADPH + H+ (R00267, EC 1.1.1.42). Catalysed by isocitrate dehydrogenase: Isocitrate dehydrogenase [NADP], I35_2596.

[Reaction sequence 3]
Step 1: L-Glutamate => N-Acetyl-L-glutamate. Acetyl-CoA + L-Glutamate <=> CoA + N-Acetyl-L-glutamate (R00259, EC 2.3.1.1). Catalysed by glutamate N-acetyltransferase / amino-acid N-acetyltransferase: argJ (I35_0423); amino-acid N-acetyltransferase: I35_2158.
Step 2: N-Acetyl-L-glutamate => N-Acetyl-L-glutamate 5-phosphate. ATP + N-Acetyl-L-glutamate <=> ADP + N-Acetyl-L-glutamate 5-phosphate (R02649, EC 2.7.2.8). Catalysed by acetylglutamate kinase: argB (I35_3169), I35_4437.
Step 3: N-Acetyl-L-glutamate 5-phosphate => N-Acetyl-L-glutamate 5-semialdehyde. N-Acetyl-L-glutamate 5-semialdehyde + Orthophosphate + NADP+ <=> N-Acetyl-L-glutamate 5-phosphate + NADPH + H+ (R03443, EC 1.2.1.38). Catalysed by N-acetyl-gamma-glutamyl-phosphate reductase: argC (I35_0191), argC (I35_4018).
Step 4: N-Acetyl-L-glutamate 5-semialdehyde => N-Acetylornithine. N-Acetylornithine + 2-Oxoglutarate <=> N-Acetyl-L-glutamate 5-semialdehyde + L-Glutamate (R02283, EC 2.6.1.11). Catalysed by acetylornithine/N-succinyldiaminopimelate aminotransferase: argD (I35_2562).
Step 5: N-Acetylornithine => L-Ornithine. N-Acetylornithine + H2O <=> Acetate + L-Ornithine (R00669, EC 3.5.1.16). Catalysed by acetylornithine deacetylase: I35_1941, I35_7649. Alternatively: N-Acetylornithine + L-Glutamate <=> L-Ornithine + N-Acetyl-L-glutamate (R02282, EC 2.3.1.35). Catalysed by glutamate N-acetyltransferase / amino-acid N-acetyltransferase: argJ.

[Reaction sequence 4]
Step 1: 3-Methyl-2-oxobutanoic acid + Acetyl-CoA => alpha-Isopropylmalate. alpha-Isopropylmalate + CoA <=> Acetyl-CoA + 3-Methyl-2-oxobutanoic acid + H2O (R01213, EC 2.3.3.13). Catalysed by 2-isopropylmalate synthase: leuA (I35_2278), I35_2881, I35_4185.
Step 2: alpha-Isopropylmalate => (2R,3S)-3-Isopropylmalate. alpha-Isopropylmalate <=> 2-Isopropylmaleate + H2O (R03968, EC 4.2.1.33). Catalysed by 3-isopropylmalate/(R)-2-methylmalate dehydratase large subunit: leuC1 (I35_4904); 3-isopropylmalate/(R)-2-methylmalate dehydratase small subunit: leuD (I35_4906). Then: (2R,3S)-3-Isopropylmalate <=> 2-Isopropylmaleate + H2O (R04001, EC 4.2.1.33). Catalysed by 3-isopropylmalate/(R)-2-methylmalate dehydratase large subunit: leuC1; 3-isopropylmalate/(R)-2-methylmalate dehydratase small subunit: leuD.
Step 3: (2R,3S)-3-Isopropylmalate => 4-Methyl-2-oxopentanoate. (2R,3S)-3-Isopropylmalate + NAD+ <=> (2S)-2-Isopropyl-3-oxosuccinate + NADH + H+ (R04426, EC 1.1.1.85). Catalysed by 3-isopropylmalate dehydrogenase: leuB (I35_4907). Then: 4-Methyl-2-oxopentanoate + CO2 <=> (2S)-2-Isopropyl-3-oxosuccinate (R01652). Non-enzymatic.

[Reaction sequence 5 (genes listed for only part of it)]
Step 1: Pyruvate => (R)-2-Methylmalate. Reaction R07399. No gene is listed for this step.
Step 2: (R)-2-Methylmalate => 2-Methylmaleate. (R)-2-Methylmalate <=> 2-Methylmaleate + H2O (R03896, EC 4.2.1.35). Catalysed by 3-isopropylmalate/(R)-2-methylmalate dehydratase large subunit: leuC1; 3-isopropylmalate/(R)-2-methylmalate dehydratase small subunit: leuD.
Step 3: 2-Methylmaleate => D-erythro-3-Methylmalate. 2-Methylmaleate + H2O <=> D-erythro-3-Methylmalate (R03898, EC 4.2.1.35). Catalysed by 3-isopropylmalate/(R)-2-methylmalate dehydratase large subunit: leuC1; 3-isopropylmalate/(R)-2-methylmalate dehydratase small subunit: leuD.
Step 4: D-erythro-3-Methylmalate => 2-Oxobutanoate. 2-Oxobutanoate + CO2 + NADH + H+ <=> D-erythro-3-Methylmalate + NAD+ (R00994, EC 1.1.1.85). Catalysed by 3-isopropylmalate dehydrogenase: leuB.

[Further reactions]
L-Aspartate => 4-Phospho-L-aspartate. ATP + L-Aspartate <=> ADP + 4-Phospho-L-aspartate (R00480, EC 2.7.2.4). Catalysed by aspartate kinase: ask (I35_2074).
4-Phospho-L-aspartate => L-Aspartate 4-semialdehyde. L-Aspartate 4-semialdehyde + Orthophosphate + NADP+ <=> 4-Phospho-L-aspartate + NADPH + H+ (R02291, EC 1.2.1.11). Catalysed by aspartate-semialdehyde dehydrogenase: asd (I35_4908).
2-Oxoglutarate <=> L-Glutamate. L-Alanine + 2-Oxoglutarate <=> Pyruvate + L-Glutamate (R00258, EC 2.6.1.2). Catalysed by alanine-synthesizing transaminase: I35_1847.
2-Oxoglutarate => Succinyl-CoA. 2-Oxoglutarate + CoA + NAD+ <=> Succinyl-CoA + CO2 + NADH + H+ (R08549, EC 1.2.1.105). Catalysed by 2-oxoglutarate dehydrogenase E1 component: sucA (I35_1413); dihydrolipoyl dehydrogenase: lpdV (I35_1126), odhL (I35_1415), I35_2136; 2-oxoglutarate dehydrogenase E2 component (dihydrolipoamide succinyltransferase): sucB (I35_1414).
2-Oxoadipate => Glutaryl-CoA. 2-Oxoadipate + CoA + NAD+ <=> Glutaryl-CoA + CO2 + NADH + H+ (R01933, EC 1.2.1.-). Catalysed by dihydrolipoyl dehydrogenase: lpdV, odhL, I35_2136; 2-oxoglutarate dehydrogenase E2 component (dihydrolipoamide succinyltransferase): sucB.
2-Oxoadipate <=> L-2-Aminoadipate. L-2-Aminoadipate + 2-Oxoglutarate <=> 2-Oxoadipate + L-Glutamate (R01939, EC 2.6.1.39). Catalysed by 2-aminoadipate transaminase: I35_2374, I35_4414.
Pyruvate => Acetyl-CoA. Pyruvate + CoA + NAD+ <=> Acetyl-CoA + CO2 + NADH + H+ (R00209, EC 1.2.1.104). Catalysed by pyruvate dehydrogenase E1 component: aceE (I35_2138), I35_5769; dihydrolipoyl dehydrogenase: lpdV, odhL, I35_2136; pyruvate dehydrogenase E2 component (dihydrolipoyllysine-residue acetyltransferase): acoC (I35_1828), pdhB (I35_2137).
3-Methyl-2-oxobutanoic acid => 2-Methylpropanoyl-CoA. 3-Methyl-2-oxobutanoic acid + CoA + NAD+ <=> 2-Methylpropanoyl-CoA + CO2 + NADH + H+ (R01210, EC 1.2.1.25). Catalysed by 2-oxoisovalerate dehydrogenase E1 component subunit alpha: bkdA1 (I35_1123); 2-oxoisovalerate dehydrogenase E1 component subunit beta: bkdA2 (I35_1124); dihydrolipoyl dehydrogenase: lpdV, odhL, I35_2136; 2-oxoisovalerate dehydrogenase E2 component (dihydrolipoyl transacylase): bkdB (I35_1125).
2-Oxobutanoate <=> (S)-2-Aminobutanoate. (S)-2-Aminobutanoate + 2-Oxoglutarate <=> 2-Oxobutanoate + L-Glutamate (R10991, EC 2.6.1.42). Catalysed by branched-chain amino acid aminotransferase: ilvE.
(S)-3-Methyl-2-oxopentanoic acid => (S)-2-Methylbutanoyl-CoA. (S)-3-Methyl-2-oxopentanoic acid + CoA + NAD+ <=> (S)-2-Methylbutanoyl-CoA + CO2 + NADH + H+ (R03171, EC 1.2.1.25). Catalysed by 2-oxoisovalerate dehydrogenase E1 component subunit alpha: bkdA1; 2-oxoisovalerate dehydrogenase E1 component subunit beta: bkdA2; dihydrolipoyl dehydrogenase: lpdV, odhL, I35_2136; 2-oxoisovalerate dehydrogenase E2 component (dihydrolipoyl transacylase): bkdB.
alpha-Isopropylmalate => (2R,3S)-3-Isopropylmalate. (2R,3S)-3-Isopropylmalate <=> alpha-Isopropylmalate (R10170, EC 4.2.1.33). Catalysed by 3-isopropylmalate/(R)-2-methylmalate dehydratase large subunit: leuC1; 3-isopropylmalate/(R)-2-methylmalate dehydratase small subunit: leuD.
(2R,3S)-3-Isopropylmalate => 4-Methyl-2-oxopentanoate. (2R,3S)-3-Isopropylmalate + NAD+ <=> 4-Methyl-2-oxopentanoate + CO2 + NADH + H+ (R10052, EC 1.1.1.85). Catalysed by 3-isopropylmalate dehydrogenase: leuB.
4-Methyl-2-oxopentanoate <=> L-Leucine. L-Leucine + 2-Oxoglutarate <=> 4-Methyl-2-oxopentanoate + L-Glutamate (R01090, EC 2.6.1.42). Catalysed by branched-chain amino acid aminotransferase: ilvE.
4-Methyl-2-oxopentanoate => 3-Methylbutanoyl-CoA. 4-Methyl-2-oxopentanoate + CoA + NAD+ <=> 3-Methylbutanoyl-CoA + CO2 + NADH + H+ (R01651, EC 1.2.1.25). Catalysed by 2-oxoisovalerate dehydrogenase E1 component subunit alpha: bkdA1; 2-oxoisovalerate dehydrogenase E1 component subunit beta: bkdA2; dihydrolipoyl dehydrogenase: lpdV, odhL, I35_2136; 2-oxoisovalerate dehydrogenase E2 component (dihydrolipoyl transacylase): bkdB.
L-Alanine <=> Pyruvate. L-Alanine + Glyoxylate <=> Pyruvate + Glycine (R00369, EC 2.6.1.-). Catalysed by 2-aminoadipate transaminase: I35_2374, I35_4414.
2-(2'-Methylthio)ethylmalic acid <=> 3-(2'-Methylthio)ethylmalic acid (R08620, EC 4.2.1.170). Catalysed by 3-isopropylmalate/(R)-2-methylmalate dehydratase large subunit: leuC1.
Links 2-Oxo-5-methylthiopentanoic acid and Homomethionine. 2-Oxo-5-methylthiopentanoic acid + L-Amino acid <=> Homomethionine + 2-Oxo acid (R08622, EC 2.6.1.-). Catalysed by branched-chain amino acid aminotransferase: ilvE.
2-(3'-Methylthio)propylmalic acid <=> 3-(3'-Methylthio)propylmalic acid (R08624, EC 4.2.1.170). Catalysed by 3-isopropylmalate/(R)-2-methylmalate dehydratase large subunit: leuC1.
Links 2-Oxo-6-methylthiohexanoic acid and Dihomomethionine. 2-Oxo-6-methylthiohexanoic acid + L-Amino acid <=> Dihomomethionine + 2-Oxo acid (R08626, EC 2.6.1.-). Catalysed by branched-chain amino acid aminotransferase: ilvE.
2-(4'-Methylthio)butylmalic acid <=> 3-(4'-Methylthio)butylmalic acid (R08628, EC 4.2.1.170). Catalysed by 3-isopropylmalate/(R)-2-methylmalate dehydratase large subunit: leuC1.
2-(5'-Methylthio)pentylmalic acid <=> 3-(5'-Methylthio)pentylmalic acid (R08634, EC 4.2.1.170). Catalysed by 3-isopropylmalate/(R)-2-methylmalate dehydratase large subunit: leuC1.
2-(6'-Methylthio)hexylmalic acid <=> 3-(6'-Methylthio)hexylmalic acid (R08641, EC 4.2.1.170). Catalysed by 3-isopropylmalate/(R)-2-methylmalate dehydratase large subunit: leuC1.
2-(7'-Methylthio)heptylmalic acid <=> 3-(7'-Methylthio)heptylmalic acid (R08645, EC 4.2.1.170). Catalysed by 3-isopropylmalate/(R)-2-methylmalate dehydratase large subunit: leuC1.

This pathway is 2-Oxocarboxylic acid metabolism - Burkholderia cenocepacia H111.
KEGG pathway bceo01210
Class: Pathway map

[Modules complete in this genome]
Valine/isoleucine biosynthesis, pyruvate => valine / 2-oxobutanoate => isoleucine (M00019)
Ornithine biosynthesis, glutamate => ornithine (M00028)
Citrate cycle, first carbon oxidation, oxaloacetate => 2-oxoglutarate (M00010)
Citrate cycle, second carbon oxidation, 2-oxoglutarate => oxaloacetate (M00011)
Leucine biosynthesis, 2-oxoisovalerate => 2-oxoisocaproate (M00432)
Pyruvate oxidation, pyruvate => acetyl-CoA (M00307)
